GCA_000024945.1 (dienerlab/2026_strain_course): 3-hydroxypropanoate cycle
Organism: an organism or community that the file does not name
8 reactions and 6 genes.

1. 3-oxopropanoate:NADP+ oxidoreductase (CoA-malonylating), EC 1.2.1.18
   NADP + CoA + 3-Oxopropanoate ⇌ H+ + NADPH + Malonyl-CoA  (cytosol)
   Genes: CP001820_1_1384

2. (R)-Methylmalonyl-CoA CoA-carbonylmutase, EC 5.4.99.2
   L-methylmalonyl-CoA ⇌ Succinyl-CoA  (cytosol)
   Genes: CP001820_1_1764 and CP001820_1_1765

3. Propanoyl-CoA:carbon-dioxide ligase (ADP-forming), EC 6.4.1.3
   ATP + H2CO3 + Propionyl-CoA → Phosphate + H+ + ADP + D-methylmalonyl-CoA  (cytosol)
   Genes: CP001820_1_1245

4. Acetyl-CoA carbon-dioxide ligase, EC 2.1.3.15
   Acetyl-CoA + carboxybiotin → Malonyl-CoA + BIOT  (cytosol)

5. butanoyl-CoA:carbon-dioxide ligase (ADP-forming), EC 6.4.1.3
   4 H+ + ATP + H2CO3 + Butyryl-CoA → Phosphate + ADP + Ethylmalonyl-CoA  (cytosol)
   Genes: CP001820_1_1245

6. 3-hydroxypropionate:NADP+ oxidoreductase, EC 1.1.1.298
   H+ + NADPH + 3-Oxopropanoate → NADP + Hydracrylic acid  (cytosol)
   Genes: CP001820_1_82

7. biotin-carboxyl-carrier-protein:carbon-dioxide ligase (ADP-forming), EC 6.3.4.14
   ATP + H2CO3 + Holo-[carboxylase] → Phosphate + H+ + ADP + Carboxybiotin-carboxyl-carrier protein  (cytosol)
   Genes: CP001820_1_753

8. Acetyl-CoA:carbon-dioxide ligase (ADP-forming), EC 2.1.3.15
   Acetyl-CoA + Carboxybiotin-carboxyl-carrier protein → Malonyl-CoA + Holo-[carboxylase]  (cytosol)

Genes: CP001820_1_1384, CP001820_1_1764, CP001820_1_1765, CP001820_1_1245, CP001820_1_753, CP001820_1_82